Benzoate degradation in Escherichia coli 2850750
Subsystem of AGORA2 Escherichia coli 2850750, a genome-scale metabolic model of Escherichia coli 2850750, version 2.01. It holds 3 reactions and 2 genes.

reaction | equation | compartment | EC | gene rule | PMID
3OXCOAT: 3-oxoadipyl-CoA thiolase | CoA + 3-Oxoadipyl-CoA => Acetyl-CoA + Succinyl-CoA | cytosol | 2.3.1.174 | - | -
BZDIOLDH: 1,2-dihydrodihydroxybenzoate dehydrogenase | cis-1,2-dihydroxycyclohexa-3,5-diene-1-carboxylate + NAD+ => Catechol + CO2 + H+ + NADH | cytosol | 1.3.1.25 | WP_000347652.1 | -
BZLFCL: benzoylformate carboxy-lyase | Benzoylformate + H+ <=> Benzaldehyde + CO2 | cytosol | - | EC2850750_RS11685 | -